One subsystem of KBase model GCF_000008725.1, a genome-scale metabolic model of Chlamydia trachomatis D/UW-3/CX: 5 reactions and 1 gene.
The model file names no subsystems; reactions are grouped by the subsystem or pathway that their identifiers have in BiGG, VMH, KEGG or MetaCyc, so a group may be only a fragment of its pathway.

1. L-glutamate 5-semialdehyde dehydratase (spontaneous)
   L-Glutamate5-semialdehyde → H2O + H+ + 1-Pyrroline-5-carboxylate  (cytosol)
   KEGG R03314

2. L-Proline:NAD+ 5-oxidoreductase, EC 1.5.1.2
   NADH + 2 H+ + 1-Pyrroline-5-carboxylate → NAD + L-Proline  (cytosol)
   KEGG R01248

3. L-arginine carboxy-lyase (agmatine-forming), EC 4.1.1.19
   L-Arginine + H+ → CO2 + Agmatine  (cytosol)
   Genes: CT_373
   KEGG R00566

4. L-Ornithine:2-oxo-acid aminotransferase, EC 2.6.1.13
   L-Glutamate + L-Glutamate5-semialdehyde → 2-Oxoglutarate + Ornithine  (cytosol)
   KEGG R00667

5. L-ornithine carboxy-lyase (putrescine-forming), EC 4.1.1.17
   Ornithine + H+ → CO2 + Putrescine  (cytosol)
   KEGG R00670

Subsystem: Arginine and proline metabolism